penicillin breakdown in an organism or community that the file does not name
Subsystem of universe_cyanobacteria (cdanielmachado/carveme), a genome-scale metabolic model of an organism or community that the file does not name. It holds 3 reactions.
The model file names no subsystems; reactions are grouped by the subsystem or pathway that their identifiers have in BiGG, VMH, KEGG or MetaCyc, so a group may be only a fragment of its pathway.

1. Penicillin Amidase, EC 3.5.1.11
   H2O + Penicillin G C16H18N2O4S <=> 6 Aminopenicillanic acid + Phenylacetic acid  (periplasm)

Boundary reactions, extracellular space, both ways: 6 Aminopenicillanic acid; Penicillin G C16H18N2O4S.